Pathway: Tyrosine metabolism - Cupriavidus necator NH9
KEGG pathway cuh00350
Organism: Cupriavidus necator NH9 (Prokaryotes > Bacteria > Betaproteobacteria > Cupriavidus)
Genes are placed on KEGG's reference pathway by orthology. The organism may not use every step.
Class: Metabolism > Amino acid metabolism

Tyrosine degradation, tyrosine => homogentisate (module M00044, complete in this genome)
(1) L-Tyrosine <=> 3-(4-Hydroxyphenyl)pyruvate. L-Tyrosine + 2-Oxoglutarate <=> 3-(4-Hydroxyphenyl)pyruvate + L-Glutamate (R00734, EC 2.6.1.1, 2.6.1.57, 2.6.1.9). Catalysed by aspartate aminotransferase: BJN34_25635; histidinol-phosphate aminotransferase: BJN34_04470, BJN34_18300; aromatic-amino-acid transaminase: BJN34_06075, BJN34_27065.
(2) 3-(4-Hydroxyphenyl)pyruvate => Homogentisate. 3-(4-Hydroxyphenyl)pyruvate + Oxygen <=> Homogentisate + CO2 (R02521, EC 1.13.11.27). Catalysed by 4-hydroxyphenylpyruvate dioxygenase: BJN34_27075, BJN34_31955.
(3) Homogentisate => 4-Maleylacetoacetate. Homogentisate + Oxygen <=> 4-Maleylacetoacetate (R02519, EC 1.13.11.5). Catalysed by homogentisate 1,2-dioxygenase: BJN34_30015.
(4) 4-Maleylacetoacetate <=> 4-Fumarylacetoacetate (R03181, EC 5.2.1.2). Catalysed by maleylacetoacetate isomerase: BJN34_02270, BJN34_30900.
(5) 4-Fumarylacetoacetate => Acetoacetate + Fumarate. Acetoacetate + Fumarate <=> 4-Fumarylacetoacetate + H2O (R01364, EC 3.7.1.2). Catalysed by fumarylacetoacetase: BJN34_25905, BJN34_30010; fumarylacetoacetate (FAA) hydrolase: BJN34_00635.

Further reactions
- 2-Hydroxy-5-carboxymethylmuconate semialdehyde <=> 5-Carboxymethyl-2-hydroxymuconate. 2-Hydroxy-5-carboxymethylmuconate semialdehyde + NAD+ + H2O <=> 5-Carboxymethyl-2-hydroxymuconate + NADH + H+ (R04418, EC 1.2.1.60). Catalysed by 5-carboxymethyl-2-hydroxymuconic-semialdehyde dehydrogenase: BJN34_36445.
- 5-Carboxymethyl-2-hydroxymuconate <=> 5-Carboxy-2-oxohept-3-enedioate (R04379, EC 5.3.3.10). Catalysed by 5-carboxymethyl-2-hydroxymuconate isomerase: BJN34_27870, BJN34_30235.
- 3,4-Dihydroxyphenylacetaldehyde => 3,4-Dihydroxyphenylacetate. 3,4-Dihydroxyphenylacetaldehyde + NAD+ + H2O <=> 3,4-Dihydroxyphenylacetate + NADH + H+ (R03300, EC 1.2.1.39). Catalysed by phenylacetaldehyde dehydrogenase: BJN34_09315, BJN34_23740.
- Tyramine => 4-Hydroxyphenylacetaldehyde. Tyramine + H2O + Oxygen <=> 4-Hydroxyphenylacetaldehyde + Ammonia + Hydrogen peroxide (R02382, EC 1.4.3.4). Catalysed by monoamine oxidase: BJN34_13275, BJN34_13320.
- 4-Hydroxyphenylacetaldehyde <=> 4-Hydroxyphenylacetate. 4-Hydroxyphenylacetaldehyde + NAD+ + H2O <=> 4-Hydroxyphenylacetate + NADH + H+ (R02695, EC 1.2.1.39). Catalysed by phenylacetaldehyde dehydrogenase: BJN34_09315, BJN34_23740.
- 2,5-Dihydroxybenzoate => Maleylpyruvate. 2,5-Dihydroxybenzoate + Oxygen <=> Maleylpyruvate (R02656, EC 1.13.11.4). Catalysed by gentisate 1,2-dioxygenase: BJN34_30445, BJN34_30910.
- 3-Fumarylpyruvate => Pyruvate + Fumarate. 3-Fumarylpyruvate + H2O <=> Fumarate + Pyruvate (R01085, EC 3.7.1.20). Catalysed by fumarylpyruvate hydrolase: BJN34_02265, BJN34_30905.
- 4-Hydroxyphenylacetate => 3,4-Dihydroxyphenylacetate. 4-Hydroxyphenylacetate + Oxygen + NADH + H+ <=> 3,4-Dihydroxyphenylacetate + NAD+ + H2O (R02698, EC 1.14.14.9). Catalysed by 4-hydroxyphenylacetate 3-monooxygenase: BJN34_24170.
- 4-Hydroxyphenylacetaldehyde => 4-Hydroxyphenylethanol. 4-Hydroxyphenylethanol + NAD+ <=> 4-Hydroxyphenylacetaldehyde + NADH + H+ (R04304, EC 1.1.1.90). Catalysed by aryl-alcohol dehydrogenase: BJN34_31480.
- 2,4-Dihydroxyhept-2-enedioate => Succinate semialdehyde. Succinate semialdehyde + Pyruvate <=> 2,4-Dihydroxyhept-2-enedioate (R01647, EC 4.1.2.52). Catalysed by 4-hydroxy-2-oxoheptanedioate aldolase: BJN34_27575, BJN34_30755, BJN34_35795.
- Succinate semialdehyde => Succinate. Succinate semialdehyde + NAD+ + H2O <=> Succinate + NADH + H+ (R00713, EC 1.2.1.16). Catalysed by succinate-semialdehyde dehydrogenase / glutarate-semialdehyde dehydrogenase: gabD2 (BJN34_27570), BJN34_29545, BJN34_32645, gabD (BJN34_34485), BJN34_35690.
- Succinate semialdehyde => Succinate. Succinate semialdehyde + NADP+ + H2O <=> Succinate + NADPH + H+ (R00714, EC 1.2.1.16, 1.2.1.79). Catalysed by succinate-semialdehyde dehydrogenase / glutarate-semialdehyde dehydrogenase: gabD2, BJN34_29545, BJN34_32645, gabD, BJN34_35690.
- Dopamine => 3,4-Dihydroxyphenylacetaldehyde. Dopamine + H2O + Oxygen <=> 3,4-Dihydroxyphenylacetaldehyde + Ammonia + Hydrogen peroxide (R04300, EC 1.4.3.4). Catalysed by monoamine oxidase: BJN34_13275, BJN34_13320.
- 3-Methoxytyramine => 3-Methoxy-4-hydroxyphenylacetaldehyde. 3-Methoxytyramine + H2O + Oxygen <=> 3-Methoxy-4-hydroxyphenylacetaldehyde + Hydrogen peroxide + Ammonia (R04890, EC 1.4.3.4). Catalysed by monoamine oxidase: BJN34_13275, BJN34_13320.
- L-Noradrenaline => 3,4-Dihydroxymandelaldehyde. L-Noradrenaline + H2O + Oxygen <=> 3,4-Dihydroxymandelaldehyde + Ammonia + Hydrogen peroxide (R02532, EC 1.4.3.4). Catalysed by monoamine oxidase: BJN34_13275, BJN34_13320.
- L-Normetanephrine => 3-Methoxy-4-hydroxyphenylglycolaldehyde. L-Normetanephrine + H2O + Oxygen <=> 3-Methoxy-4-hydroxyphenylglycolaldehyde + Ammonia + Hydrogen peroxide (R04893, EC 1.4.3.4). Catalysed by monoamine oxidase: BJN34_13275, BJN34_13320.
- L-Adrenaline => 3,4-Dihydroxymandelaldehyde. L-Adrenaline + H2O + Oxygen <=> 3,4-Dihydroxymandelaldehyde + Methylamine + Hydrogen peroxide (R02919, EC 1.4.3.4). Catalysed by monoamine oxidase: BJN34_13275, BJN34_13320.
- L-Metanephrine => 3-Methoxy-4-hydroxyphenylglycolaldehyde. L-Metanephrine + H2O + Oxygen <=> 3-Methoxy-4-hydroxyphenylglycolaldehyde + Hydrogen peroxide + Methylamine (R04894, EC 1.4.3.4). Catalysed by monoamine oxidase: BJN34_13275, BJN34_13320.
- 3-Hydroxyphenylacetate => 3,4-Dihydroxyphenylacetate. 3-Hydroxyphenylacetate + Oxygen + NADH + H+ <=> 3,4-Dihydroxyphenylacetate + NAD+ + H2O (R03299, EC 1.14.14.9). Catalysed by 4-hydroxyphenylacetate 3-monooxygenase: BJN34_24170.
- (R)-3-(4-Hydroxyphenyl)lactate <=> 3-(4-Hydroxyphenyl)pyruvate. (R)-3-(4-Hydroxyphenyl)lactate + NAD+ <=> 3-(4-Hydroxyphenyl)pyruvate + NADH + H+ (R03337, EC 1.1.1.237). Catalysed by hydroxycarboxylate dehydrogenase B: BJN34_25865.
- (R)-3-(4-Hydroxyphenyl)lactate <=> 3-(4-Hydroxyphenyl)pyruvate. (R)-3-(4-Hydroxyphenyl)lactate + NADP+ <=> 3-(4-Hydroxyphenyl)pyruvate + NADPH + H+ (R03339, EC 1.1.1.237). Catalysed by hydroxycarboxylate dehydrogenase B: BJN34_25865.
- 3,4-Dihydroxyphenylethyleneglycol <=> 3,4-Dihydroxymandelaldehyde. 3,4-Dihydroxyphenylethyleneglycol + NAD+ <=> 3,4-Dihydroxymandelaldehyde + NADH + H+ (R04880, EC 1.1.1.1). Catalysed by S-(hydroxymethyl)glutathione dehydrogenase / alcohol dehydrogenase: BJN34_27650, BJN34_33010, BJN34_34640; alcohol dehydrogenase, propanol-preferring: BJN34_08860.

Modules complete in this genome
- Tyrosine degradation, tyrosine => homogentisate (M00044)
